Microcystis_aeruginosa_PCC_9807_net_KBase_model (jackmeersman/ComputationalBiologyResearch): Fatty acid biosynthesis
Organism: Microcystis aeruginosa PCC 9807
27 reactions and 32 genes.
The model file names no subsystems; reactions are grouped by the subsystem or pathway that their identifiers have in BiGG, VMH, KEGG or MetaCyc, so a group may be only a fragment of its pathway.

- NADH + 2 H+ + (2E)-Dodecenoyl-[acp] => NAD + Dodecanoyl-ACP in the cytosol_0. Dodecanoyl acyl carrier protein malonyl CoA C acyltransferasedecarboxylating oxoacyl and enoyl reducing (EC 1.3.1.9, 2.3.1.86), encoded by kb|g.24954.CDS.557.
- Dodecanoyl-ACP + Malonyl-acyl-carrierprotein- => CO2 + 3-oxotetradecanoyl-acp + ACP in the cytosol_0. dodecanoyl acyl carrier protein malonyl acyl carrier protein C acyltransferase decarboxylating (EC 2.3.1.179, 2.3.1.180, 2.3.1.41), encoded by ((kb|g.24954.CDS.3810 or kb|g.24954.CDS.4685) and (kb|g.24954.CDS.1124)) or ((kb|g.24954.CDS.5389)).
- NADP + HMA <=> NADPH + 3-oxotetradecanoyl-acp in the cytosol_0. 3R 3 Hydroxytetradecanoyl acyl carrier protein NADP oxidoreductase (EC 1.1.1.100, 2.3.1.85, 2.3.1.86), encoded by kb|g.24954.CDS.412 or kb|g.24954.CDS.2988 or kb|g.24954.CDS.2960 or kb|g.24954.CDS.48 or kb|g.24954.CDS.4799.
- CoA + H+ + hexadecanoyl-acp <=> Palmitoyl-CoA + ACP in the cytosol_0. Acyl carrier protein acetyltransferase, encoded by kb|g.24954.CDS.1832 or kb|g.24954.CDS.1684 or kb|g.24954.CDS.1951 or kb|g.24954.CDS.4164 or kb|g.24954.CDS.1744 or kb|g.24954.CDS.4708.
- H+ + Malonyl-CoA + ACP <=> CoA + Malonyl-acyl-carrierprotein- in the cytosol_0. Malonyl CoA acyl carrier protein S malonyltransferase (EC 2.3.1.39, 2.3.1.85, 2.3.1.86), encoded by kb|g.24954.CDS.1744 or kb|g.24954.CDS.4164 or kb|g.24954.CDS.1951 or kb|g.24954.CDS.1684 or kb|g.24954.CDS.1832 or kb|g.24954.CDS.4708.
- Butyryl-ACP + Malonyl-acyl-carrierprotein- => CO2 + 3-Oxohexanoyl-[acp] + ACP in the cytosol_0. butyryl acyl carrier protein malonyl acyl carrier protein C acyltransferase decarboxylating (EC 2.3.1.179, 2.3.1.180, 2.3.1.41), encoded by ((kb|g.24954.CDS.4685 or kb|g.24954.CDS.3810) and (kb|g.24954.CDS.1124)) or ((kb|g.24954.CDS.5389)).
- NADP + D-3-Hydroxyhexanoyl-[acp] <=> NADPH + 3-Oxohexanoyl-[acp] in the cytosol_0. (3R)-3-Hydroxyhexanoyl-[acyl-carrier-protein]:NADP+ oxidoreductase (EC 1.1.1.100, 2.3.1.85, 2.3.1.86), encoded by kb|g.24954.CDS.412 or kb|g.24954.CDS.2988 or kb|g.24954.CDS.2960 or kb|g.24954.CDS.48 or kb|g.24954.CDS.4799.
- Acetyl-CoA + ACP <=> CoA + Acetyl-ACP in the cytosol_0. acetyl-CoA:[acyl-carrier-protein] S-acetyltransferase (EC 2.3.1.179, 2.3.1.180, 2.3.1.38), encoded by (kb|g.24954.CDS.1124) and (kb|g.24954.CDS.3810 or kb|g.24954.CDS.4685).
- Malonyl-acyl-carrierprotein- + Acetyl-ACP => CO2 + Acetoacetyl-ACP + ACP in the cytosol_0. Acyl acyl carrier protein malonyl acyl carrier protein C acyltransferase decarboxylating (EC 2.3.1.179, 2.3.1.180, 2.3.1.41), encoded by ((kb|g.24954.CDS.1124) and (kb|g.24954.CDS.3810 or kb|g.24954.CDS.4685)) or ((kb|g.24954.CDS.5389)).
- NADP + (R)-3-Hydroxybutanoyl-[acyl-carrier protein] <=> NADPH + Acetoacetyl-ACP in the cytosol_0. (3R)-3-Hydroxybutanoyl-[acyl-carrier protein]:NADP+ oxidoreductase (EC 1.1.1.100, 2.3.1.85, 2.3.1.86), encoded by kb|g.24954.CDS.412 or kb|g.24954.CDS.2988 or kb|g.24954.CDS.2960 or kb|g.24954.CDS.48 or kb|g.24954.CDS.4799.
- H+ + Hexanoyl-ACP + Malonyl-acyl-carrierprotein- => CO2 + 3-oxooctanoyl-acp + ACP in the cytosol_0. hexanoyl acyl carrier protein malonyl acyl carrier protein C acyltransferase decarboxylating (EC 2.3.1.179, 2.3.1.180, 2.3.1.41), encoded by ((kb|g.24954.CDS.1124) and (kb|g.24954.CDS.4685 or kb|g.24954.CDS.3810)) or ((kb|g.24954.CDS.5389)).
- NADP + (R)-3-Hydroxyoctanoyl-[acyl-carrier protein] <=> NADPH + H+ + 3-oxooctanoyl-acp in the cytosol_0. (3R)-3-Hydroxyoctanoyl-[acyl-carrier-protein]:NADP+ oxidoreductase (EC 1.1.1.100, 2.3.1.85, 2.3.1.86), encoded by kb|g.24954.CDS.4799 or kb|g.24954.CDS.48 or kb|g.24954.CDS.2960 or kb|g.24954.CDS.2988 or kb|g.24954.CDS.412.
- Decanoyl-ACP + Malonyl-acyl-carrierprotein- => CO2 + 3-oxododecanoyl-acp + ACP in the cytosol_0. Decanoyl acyl carrier protein malonyl acyl carrier protein C acyltransferase decarboxylating (EC 2.3.1.179, 2.3.1.180, 2.3.1.41), encoded by ((kb|g.24954.CDS.4685 or kb|g.24954.CDS.3810) and (kb|g.24954.CDS.1124)) or ((kb|g.24954.CDS.5389)).
- NADP + D-3-Hydroxydodecanoyl-[acp] <=> NADPH + 3-oxododecanoyl-acp in the cytosol_0. (3R)-3-Hydroxydodecanoyl-[acyl-carrier-protein]:NADP+ oxidoreductase (EC 1.1.1.100, 2.3.1.85, 2.3.1.86), encoded by kb|g.24954.CDS.2960 or kb|g.24954.CDS.2988 or kb|g.24954.CDS.412 or kb|g.24954.CDS.4799 or kb|g.24954.CDS.48.
- Myristoyl-ACP + Malonyl-acyl-carrierprotein- => CO2 + 3-oxohexadecanoyl-acp + ACP in the cytosol_0. Tetradecanoyl acyl carrier protein malonyl acyl carrier protein C acyltransferase decarboxylating (EC 2.3.1.179, 2.3.1.180, 2.3.1.41), encoded by ((kb|g.24954.CDS.4685 or kb|g.24954.CDS.3810) and (kb|g.24954.CDS.1124)) or ((kb|g.24954.CDS.5389)).
- NADP + R-3-hydroxypalmitoyl-acyl-carrierprotein- <=> NADPH + 3-oxohexadecanoyl-acp in the cytosol_0. (3R)-3-Hydroxypalmitoyl-[acyl-carrier-protein]:NADP+ oxidoreductase (EC 1.1.1.100, 2.3.1.85, 2.3.1.86), encoded by kb|g.24954.CDS.2988 or kb|g.24954.CDS.2960 or kb|g.24954.CDS.412 or kb|g.24954.CDS.48 or kb|g.24954.CDS.4799.
- Octanoyl-ACP + Malonyl-acyl-carrierprotein- => CO2 + 3-oxodecanoyl-acp + ACP in the cytosol_0. Octanoyl acyl carrier protein malonyl acyl carrier protein C acyltransferase decarboxylating (EC 2.3.1.179, 2.3.1.180, 2.3.1.41), encoded by ((kb|g.24954.CDS.1124) and (kb|g.24954.CDS.4685 or kb|g.24954.CDS.3810)) or ((kb|g.24954.CDS.5389)).
- NADP + (R)-3-Hydroxydecanoyl-[acyl-carrier protein] <=> NADPH + H+ + 3-oxodecanoyl-acp in the cytosol_0. (3R)-3-Hydroxydecanoyl-[acyl-carrier-protein]:NADP+ oxidoreductase (EC 1.1.1.100, 2.3.1.85, 2.3.1.86), encoded by kb|g.24954.CDS.412 or kb|g.24954.CDS.2988 or kb|g.24954.CDS.2960 or kb|g.24954.CDS.48 or kb|g.24954.CDS.4799.
- NADH + 2 H+ + (2E)-Decenoyl-[acp] => NAD + Decanoyl-ACP in the cytosol_0. Decanoyl acyl carrier protein malonyl CoA C acyltransferasedecarboxylating oxoacyl and enoyl reducing (EC 1.3.1.9, 2.3.1.86), encoded by kb|g.24954.CDS.557.
- NADH + 2 H+ + But-2-enoyl-[acyl-carrier protein] => NAD + Butyryl-ACP in the cytosol_0. Butyryl acyl carrier protein malonyl CoA C acyltransferasedecarboxylating oxoacyl and enoyl reducing (EC 1.3.1.9, 2.3.1.86), encoded by kb|g.24954.CDS.557.
- NADH + H+ + (2E)-Octadecenoyl-[acp] <=> NAD + Stearoyl-[acyl-carrier protein] in the cytosol_0. rxn07579 (EC 1.3.1.-, 1.3.1.9), encoded by kb|g.24954.CDS.557.
- NADH + H+ + (2E)-Octenoyl-[acp] => NAD + Octanoyl-ACP in the cytosol_0. Octanoyl acyl carrier protein malonyl CoA C acyltransferasedecarboxylating oxoacyl and enoyl reducing (EC 1.3.1.9, 2.3.1.86), encoded by kb|g.24954.CDS.557.
- ATP + CoA + Palmitate => PPi + AMP + H+ + Palmitoyl-CoA in the cytosol_0. Palmitate:CoA ligase (AMP-forming) (EC 6.2.1.3), encoded by kb|g.24954.CDS.1377 or kb|g.24954.CDS.329 or kb|g.24954.CDS.811 or kb|g.24954.CDS.2275 or kb|g.24954.CDS.2631 or kb|g.24954.CDS.76 or kb|g.24954.CDS.1688 or kb|g.24954.CDS.1502 or kb|g.24954.CDS.1112 or kb|g.24954.CDS.1604 or kb|g.24954.CDS.307 or kb|g.24954.CDS.2287 or kb|g.24954.CDS.207 or kb|g.24954.CDS.2361 or kb|g.24954.CDS.804.
- ATP + Acetyl-CoA + H2CO3 <=> ADP + Phosphate + H+ + Malonyl-CoA in the cytosol_0. Acetyl-CoA:carbon-dioxide ligase (ADP-forming) (EC 6.4.1.2), encoded by kb|g.24954.CDS.5082.
- NADH + H+ + (2E)-Hexadecenoyl-[acp] => NAD + hexadecanoyl-acp in the cytosol_0. Hexadecanoyl acyl carrier protein malonyl CoA C acyltransferasedecarboxylating oxoacyl and enoyl reducing (EC 1.3.1.9, 2.3.1.86), encoded by kb|g.24954.CDS.557.
- NADH + 2 H+ + (2E)-Tetradecenoyl-[acp] => NAD + Myristoyl-ACP in the cytosol_0. Tetradecanoyl acyl carrier protein malonyl CoA C acyltransferasedecarboxylating oxoacyl and enoyl reducing (EC 1.3.1.9, 2.3.1.86), encoded by kb|g.24954.CDS.557.
- NADH + H+ + (2E)-Hexenoyl-[acp] => NAD + Hexanoyl-ACP in the cytosol_0. Hexanoyl acyl carrier protein malonyl CoA C acyltransferasedecarboxylating oxoacyl and enoyl reducing (EC 1.3.1.9, 2.3.1.86), encoded by kb|g.24954.CDS.557.

Genes: kb|g.24954.CDS.4685, kb|g.24954.CDS.3810, kb|g.24954.CDS.1124, kb|g.24954.CDS.5389, kb|g.24954.CDS.557, kb|g.24954.CDS.1832, kb|g.24954.CDS.1684, kb|g.24954.CDS.1951, kb|g.24954.CDS.4164, kb|g.24954.CDS.1744, kb|g.24954.CDS.4708, kb|g.24954.CDS.2988, kb|g.24954.CDS.2960, kb|g.24954.CDS.412, kb|g.24954.CDS.48, kb|g.24954.CDS.4799, kb|g.24954.CDS.1377, kb|g.24954.CDS.329, kb|g.24954.CDS.811, kb|g.24954.CDS.2275, kb|g.24954.CDS.2631, kb|g.24954.CDS.76, kb|g.24954.CDS.1688, kb|g.24954.CDS.1502, kb|g.24954.CDS.1112, kb|g.24954.CDS.1604, kb|g.24954.CDS.307, kb|g.24954.CDS.2287, kb|g.24954.CDS.207, kb|g.24954.CDS.2361, kb|g.24954.CDS.804, kb|g.24954.CDS.5082